reductive glycine pathway of autotrophic CO2 fixation in an organism or community that the file does not name
Subsystem of Pelethenecus_faecipullorum_corn_gapFilled_adapted (ParkinsonLab/Chicken_microbiome), a genome-scale metabolic model of an organism or community that the file does not name. It holds 5 reactions and 4 genes.

reaction | equation | compartment | EC | gene rule | PMID
ATP:acetate phosphotransferase | ATP + Acetate <=> ADP + Acetylphosphate | cytosol | 2.7.2.1 | k141_123_72288_71104 | -
Formate:tetrahydrofolate ligase (ADP-forming) | ATP + Formate + Tetrahydrofolate => ADP + Phosphate + 10-Formyltetrahydrofolate | cytosol | 6.3.4.3 | k141_119_68601_70265 | -
5,10-Methenyltetrahydrofolate 5-hydrolase(decyclizing) | H2O + 5-10-Methenyltetrahydrofolate <=> H+ + 10-Formyltetrahydrofolate | cytosol | 3.5.4.9 | k141_103_2829_1996 | -
5,10-methylenetetrahydrofolate:NADP+ oxidoreductase | NADP + 5-10-Methylenetetrahydrofolate <=> NADPH + 5-10-Methenyltetrahydrofolate | cytosol | 1.5.1.5 | k141_103_2829_1996 | -
pyruvate ferredoxin oxidoreductase | H+ + CO2 + Acetyl-CoA + 2 Reducedferredoxin <=> Pyruvate + CoA + 2 Oxidizedferredoxin | cytosol | 1.2.7.1 | k141_67_8900_12442 | -